Riboflavin metabolism in an organism or community that the file does not name
Subsystem of gapfilled_cpd11463_c0 (C-CoMP-STC/GEM-mit1002), a genome-scale metabolic model of an organism or community that the file does not name. It holds 9 reactions and 6 genes.
The model file names no subsystems; reactions are grouped by the subsystem or pathway that their identifiers have in BiGG, VMH, KEGG or MetaCyc, so a group may be only a fragment of its pathway.

1. D-ribulose 5-phosphate formate-lyase (L-3,4-dihydroxybutan-2-one 4-phosphate-forming), EC 4.1.99.12
   D-Ribulose5-phosphate → Formate + H+ + 3-4-dihydroxy-2-butanone4-phosphate  (cytosol)
   Genes: 2608

2. 5-amino-6-(D-ribitylamino)uracil butanedionetransferase, EC 2.5.1.78
   4--1-D-Ribitylamino-5-aminouracil + 3-4-dihydroxy-2-butanone4-phosphate → 2 H2O + Phosphate + H+ + 6-7-Dimethyl-8--1-D-ribityllumazine  (cytosol)
   Genes: 2607

3. 6,7-Dimethyl-8-(1-D-ribityl)lumazine:6,7-dimethyl-8-(1-D-ribityl)lumazine 2,3-butanediyltransferase, EC 2.5.1.9
   H+ + 2 6-7-Dimethyl-8--1-D-ribityllumazine → Riboflavin + 4--1-D-Ribitylamino-5-aminouracil  (cytosol)
   Genes: 2609

4. ATP:riboflavin 5'-phosphotransferase, EC 2.7.1.26
   ATP + Riboflavin → ADP + FMN + H+  (cytosol)
   Genes: 2653

5. ATP:FMN adenylyltransferase, EC 2.7.7.2
   ATP + FMN → PPi + FAD  (cytosol)
   Genes: 2653

6. GTP 7,8-8,9-dihydrolase (diphosphate-forming), EC 3.5.4.25
   3 H2O + GTP → PPi + Formate + 3 H+ + 2,5-Diamino-6-(5'-phosphoribosylamino)-4-pyrimidineone  (cytosol)
   Genes: 138 or 2608

7. 2,5-Diamino-6-hydroxy-4-(5-phosphoribosylamino)-pyrimidine 2-aminohydrolase, EC 3.5.4.26
   H2O + H+ + 2,5-Diamino-6-(5'-phosphoribosylamino)-4-pyrimidineone → NH3 + 5-Amino-6--5-phosphoribosylaminouracil  (cytosol)
   Genes: 2610

8. 5-amino-6-(5-phosphoribitylamino)uracil:NADP+ 1'-oxidoreductase, EC 1.1.1.193
   NADP + 5-Amino-6--5-phosphoribitylaminouracil ⇌ NADPH + H+ + 5-Amino-6--5-phosphoribosylaminouracil  (cytosol)
   Genes: 2610

9. 2,5-diamino-6-ribitylamino-4(3H)-pyrimidinone 5'-phosphate deaminase, EC 3.5.4.-
   H2O + H+ + 2,5-diamino-6-ribitylamino-4(3H)-pyrimidinone 5'-phosphate → NH3 + 5-Amino-6--5-phosphoribitylaminouracil  (cytosol)
   Genes: 2610

Genes: 2608, 138, 2653, 2607, 2609, 2610